# Metabolic pathways - Agrobacterium fabrum (part 2 of 8)
KEGG pathway atu01100
Organism: Agrobacterium fabrum (Prokaryotes > Bacteria > Alphaproteobacteria > Agrobacterium)
The steps and any description are KEGG's general ones. This genome's genes are matched to them by orthology.

Histidine biosynthesis, PRPP => histidine (module M00026, complete in this genome):
3. Phosphoribosyl-AMP <=> 5-(5-Phospho-D-ribosylaminoformimino)-1-(5-phosphoribosyl)-imidazole-4-carboxamide. Phosphoribosyl-AMP + H2O <=> 5-(5-Phospho-D-ribosylaminoformimino)-1-(5-phosphoribosyl)-imidazole-4-carboxamide (R04037, EC 3.5.4.19). Catalysed by phosphoribosyl-AMP cyclohydrolase: hisI (Atu1750).
4. 5-(5-Phospho-D-ribosylaminoformimino)-1-(5-phosphoribosyl)-imidazole-4-carboxamide <=> N-(5'-Phospho-D-1'-ribulosylformimino)-5-amino-1-(5''-phospho-D-ribosyl)-4-imidazolecarboxamide (R04640, EC 5.3.1.16). Catalysed by phosphoribosylformimino-5-aminoimidazole carboxamide ribotide isomerase: hisA (Atu0040).
5. N-(5'-Phospho-D-1'-ribulosylformimino)-5-amino-1-(5''-phospho-D-ribosyl)-4-imidazolecarboxamide <=> D-erythro-1-(Imidazol-4-yl)glycerol 3-phosphate. N-(5'-Phospho-D-1'-ribulosylformimino)-5-amino-1-(5''-phospho-D-ribosyl)-4-imidazolecarboxamide + L-Glutamine <=> D-erythro-1-(Imidazol-4-yl)glycerol 3-phosphate + 1-(5'-Phosphoribosyl)-5-amino-4-imidazolecarboxamide + L-Glutamate (R04558, EC 4.3.2.10). Catalysed by imidazole glycerol-phosphate synthase subunit HisF: hisF (Atu0039); imidazole glycerol-phosphate synthase subunit HisH: hisH (Atu0041).
6. D-erythro-1-(Imidazol-4-yl)glycerol 3-phosphate <=> 3-(Imidazol-4-yl)-2-oxopropyl phosphate. D-erythro-1-(Imidazol-4-yl)glycerol 3-phosphate <=> 3-(Imidazol-4-yl)-2-oxopropyl phosphate + H2O (R03457, EC 4.2.1.19). Catalysed by imidazoleglycerol-phosphate dehydratase: hisB (Atu0043).
7. 3-(Imidazol-4-yl)-2-oxopropyl phosphate <=> L-Histidinol phosphate. L-Histidinol phosphate + 2-Oxoglutarate <=> 3-(Imidazol-4-yl)-2-oxopropyl phosphate + L-Glutamate (R03243, EC 2.6.1.9). Catalysed by histidinol-phosphate aminotransferase: hisC (Atu1011), hisC (Atu3612).
8. L-Histidinol phosphate <=> L-Histidinol. L-Histidinol phosphate + H2O <=> L-Histidinol + Orthophosphate (R03013, EC 3.1.3.15). Catalysed by histidinol-phosphatase: Atu3885.
9. L-Histidinol <=> L-Histidinal. L-Histidinol + NAD+ <=> L-Histidinal + NADH + H+ (R03012, EC 1.1.1.23). Catalysed by histidinol dehydrogenase: hisD (Atu0537).
10. L-Histidinal <=> L-Histidine. L-Histidinal + H2O + NAD+ <=> L-Histidine + NADH + H+ (R01163, EC 1.1.1.23). Catalysed by histidinol dehydrogenase: hisD.

Lysine biosynthesis, succinyl-DAP pathway, aspartate => lysine (module M00016, complete in this genome):
1. L-Aspartate <=> 4-Phospho-L-aspartate. ATP + L-Aspartate <=> ADP + 4-Phospho-L-aspartate (R00480, EC 2.7.2.4). Catalysed by aspartate kinase: lysC (Atu4172).
2. 4-Phospho-L-aspartate <=> L-Aspartate 4-semialdehyde. L-Aspartate 4-semialdehyde + Orthophosphate + NADP+ <=> 4-Phospho-L-aspartate + NADPH + H+ (R02291, EC 1.2.1.11). Catalysed by aspartate-semialdehyde dehydrogenase: asd (Atu2490).
3. L-Aspartate 4-semialdehyde <=> (2S,4S)-4-Hydroxy-2,3,4,5-tetrahydrodipicolinate. L-Aspartate 4-semialdehyde + Pyruvate <=> (2S,4S)-4-Hydroxy-2,3,4,5-tetrahydrodipicolinate + H2O (R10147, EC 4.3.3.7). Catalysed by 4-hydroxy-tetrahydrodipicolinate synthase: dapA (Atu0899), dapA (Atu1024), dapA (Atu2503), dapA (Atu3960), dapA (Atu4189), dapA (Atu5067), dapA (Atu5394), dapA (Atu5398), dapA (Atu5457).
4. (2S,4S)-4-Hydroxy-2,3,4,5-tetrahydrodipicolinate <=> 2,3,4,5-Tetrahydrodipicolinate. 2,3,4,5-Tetrahydrodipicolinate + NAD+ + H2O <=> (2S,4S)-4-Hydroxy-2,3,4,5-tetrahydrodipicolinate + NADH + H+ (R04198, EC 1.17.1.8). Catalysed by 4-hydroxy-tetrahydrodipicolinate reductase: dapB (Atu0183). Alternatively: 2,3,4,5-Tetrahydrodipicolinate + NADP+ + H2O <=> (2S,4S)-4-Hydroxy-2,3,4,5-tetrahydrodipicolinate + NADPH + H+ (R04199, EC 1.17.1.8). Catalysed by 4-hydroxy-tetrahydrodipicolinate reductase: dapB.
5. 2,3,4,5-Tetrahydrodipicolinate <=> N-Succinyl-2-L-amino-6-oxoheptanedioate. Succinyl-CoA + 2,3,4,5-Tetrahydrodipicolinate + H2O <=> CoA + N-Succinyl-2-L-amino-6-oxoheptanedioate (R04365, EC 2.3.1.117). Catalysed by 2,3,4,5-tetrahydropyridine-2,6-dicarboxylate N-succinyltransferase: dapD (Atu0371).
6. N-Succinyl-2-L-amino-6-oxoheptanedioate <=> N-Succinyl-LL-2,6-diaminoheptanedioate. N-Succinyl-LL-2,6-diaminoheptanedioate + 2-Oxoglutarate <=> N-Succinyl-2-L-amino-6-oxoheptanedioate + L-Glutamate (R04475, EC 2.6.1.17). Catalysed by acetylornithine/N-succinyldiaminopimelate aminotransferase: argD (Atu0428).
7. N-Succinyl-LL-2,6-diaminoheptanedioate <=> LL-2,6-Diaminoheptanedioate. N-Succinyl-LL-2,6-diaminoheptanedioate + H2O <=> Succinate + LL-2,6-Diaminoheptanedioate (R02734, EC 3.5.1.18). Catalysed by succinyl-diaminopimelate desuccinylase: dapE (Atu0370).
8. LL-2,6-Diaminoheptanedioate <=> meso-2,6-Diaminoheptanedioate (R02735, EC 5.1.1.7). Catalysed by diaminopimelate epimerase: dapF (Atu2695).
9. meso-2,6-Diaminoheptanedioate <=> L-Lysine. meso-2,6-Diaminoheptanedioate <=> L-Lysine + CO2 (R00451, EC 4.1.1.20). Catalysed by diaminopimelate decarboxylase: lysA (Atu1673), lysA (Atu3601).

Deoxyribonucleotide biosynthesis, ADP/GDP/CDP/UDP => dATP/dGTP/dCTP/dUTP (module M00053, complete in this genome):
1. ADP <=> dADP. dADP + Thioredoxin disulfide + H2O <=> Thioredoxin + ADP (R02017, EC 1.17.4.1). Catalysed by ribonucleoside-diphosphate reductase alpha chain: nrdE (Atu0070), nrdE (Atu1733); ribonucleoside-diphosphate reductase beta chain: nrdF (Atu0071).
2. dADP <=> dATP. ATP + dADP <=> ADP + dATP (R01137, EC 2.7.4.6). Catalysed by nucleoside-diphosphate kinase: ndk (Atu1122).
3. New starting compound: GDP <=> dGDP. dGDP + Thioredoxin disulfide + H2O <=> GDP + Thioredoxin (R02019, EC 1.17.4.1). Catalysed by ribonucleoside-diphosphate reductase alpha chain: nrdE; ribonucleoside-diphosphate reductase beta chain: nrdF.
4. dGDP <=> dGTP. ATP + dGDP <=> ADP + dGTP (R01857, EC 2.7.4.6). Catalysed by nucleoside-diphosphate kinase: ndk.
5. New starting compound: CDP <=> dCDP. dCDP + Thioredoxin disulfide + H2O <=> Thioredoxin + CDP (R02024, EC 1.17.4.1). Catalysed by ribonucleoside-diphosphate reductase alpha chain: nrdE; ribonucleoside-diphosphate reductase beta chain: nrdF.
6. dCDP <=> dCTP. ATP + dCDP <=> ADP + dCTP (R02326, EC 2.7.4.6). Catalysed by nucleoside-diphosphate kinase: ndk.
7. New starting compound: UDP <=> dUDP. dUDP + Thioredoxin disulfide + H2O <=> Thioredoxin + UDP (R02018, EC 1.17.4.1). Catalysed by ribonucleoside-diphosphate reductase alpha chain: nrdE; ribonucleoside-diphosphate reductase beta chain: nrdF.
8. dUDP <=> dUTP. ATP + dUDP <=> ADP + dUTP (R02331, EC 2.7.4.6). Catalysed by nucleoside-diphosphate kinase: ndk.

PreQ1 biosynthesis, GTP => 7-Aminomethyl-7-deazaguanine (module M00988, complete in this genome):
1. GTP <=> Formamidopyrimidine nucleoside triphosphate. Reaction R00428 (folE), as in step 1 of module M00126.
2. Formamidopyrimidine nucleoside triphosphate <=> 2,5-Diaminopyrimidine nucleoside triphosphate. Reaction R05046 (folE), as in step 2 of module M00126.
3. 2,5-Diaminopyrimidine nucleoside triphosphate <=> 2,5-Diamino-6-(5'-triphosphoryl-3',4'-trihydroxy-2'-oxopentyl)-amino-4-oxopyrimidine. Reaction R05048 (folE), as in step 3 of module M00126.
4. 2,5-Diamino-6-(5'-triphosphoryl-3',4'-trihydroxy-2'-oxopentyl)-amino-4-oxopyrimidine <=> 7,8-Dihydroneopterin 3'-triphosphate. Reaction R04639 (folE), as in step 4 of module M00126.
5. 7,8-Dihydroneopterin 3'-triphosphate <=> 6-Carboxy-5,6,7,8-tetrahydropterin. 7,8-Dihydroneopterin 3'-triphosphate + H2O <=> 6-Carboxy-5,6,7,8-tetrahydropterin + Acetaldehyde + Triphosphate (R09959, EC 4.1.2.50). Catalysed by 6-pyruvoyltetrahydropterin/6-carboxytetrahydropterin synthase: exsC (Atu3345).
6. 6-Carboxy-5,6,7,8-tetrahydropterin <=> 7-Carboxy-7-carbaguanine. 6-Carboxy-5,6,7,8-tetrahydropterin <=> 7-Carboxy-7-carbaguanine + Ammonia (R10002, EC 4.3.99.3). Catalysed by 7-carboxy-7-deazaguanine synthase: exsD (Atu3344).
7. 7-Carboxy-7-carbaguanine <=> 7-Cyano-7-carbaguanine. 2 ATP + Ammonia + 7-Carboxy-7-carbaguanine <=> 2 AMP + 2 Diphosphate + 7-Cyano-7-carbaguanine (R09978, EC 6.3.4.20). Catalysed by 7-cyano-7-deazaguanine synthase: exsB (Atu3346).
8. 7-Cyano-7-carbaguanine <=> 7-Aminomethyl-7-carbaguanine. 7-Aminomethyl-7-carbaguanine + 2 NADP+ <=> 7-Cyano-7-carbaguanine + 2 NADPH + 2 H+ (R07605, EC 1.7.1.13). Catalysed by 7-cyano-7-deazaguanine reductase: Atu2273.

Shikimate pathway, phosphoenolpyruvate + erythrose-4P => chorismate (module M00022, complete in this genome):
1. Phosphoenolpyruvate + D-Erythrose 4-phosphate <=> 2-Dehydro-3-deoxy-D-arabino-heptonate 7-phosphate. Phosphoenolpyruvate + D-Erythrose 4-phosphate + H2O <=> 2-Dehydro-3-deoxy-D-arabino-heptonate 7-phosphate + Orthophosphate (R01826, EC 2.5.1.54). Catalysed by 3-deoxy-7-phosphoheptulonate synthase: dhs (Atu1610).
2. 2-Dehydro-3-deoxy-D-arabino-heptonate 7-phosphate <=> 3-Dehydroquinate. 2-Dehydro-3-deoxy-D-arabino-heptonate 7-phosphate <=> 3-Dehydroquinate + Orthophosphate (R03083, EC 4.2.3.4). Catalysed by 3-dehydroquinate synthase: aroB (Atu3625).
3. 3-Dehydroquinate <=> 3-Dehydroshikimate. 3-Dehydroquinate <=> 3-Dehydroshikimate + H2O (R03084, EC 4.2.1.10). Catalysed by 3-dehydroquinate dehydratase II: aroQ (Atu1332), aroQ (Atu4531).
4. 3-Dehydroshikimate <=> Shikimate. Shikimate + NADP+ <=> 3-Dehydroshikimate + NADPH + H+ (R02413, EC 1.1.1.25). Catalysed by shikimate dehydrogenase: aroE (Atu0003), aroE (Atu4295), aroE (Atu4532).
5. Shikimate <=> Shikimate 3-phosphate. ATP + Shikimate <=> ADP + Shikimate 3-phosphate (R02412, EC 2.7.1.71). Catalysed by shikimate kinase: aroK (Atu3626).
6. Shikimate 3-phosphate <=> 5-O-(1-Carboxyvinyl)-3-phosphoshikimate. Phosphoenolpyruvate + Shikimate 3-phosphate <=> Orthophosphate + 5-O-(1-Carboxyvinyl)-3-phosphoshikimate (R03460, EC 2.5.1.19). Catalysed by 3-phosphoshikimate 1-carboxyvinyltransferase: aroA (Atu0642).
7. 5-O-(1-Carboxyvinyl)-3-phosphoshikimate <=> Chorismate. 5-O-(1-Carboxyvinyl)-3-phosphoshikimate <=> Chorismate + Orthophosphate (R01714, EC 4.2.3.5). Catalysed by chorismate synthase: aroC (Atu0754).

UDP-MurNAc biosynthesis, Fru-6P => UDP-MurNAc (module M00995, complete in this genome):
1. D-Fructose 6-phosphate <=> D-Glucosamine 6-phosphate. L-Glutamine + D-Fructose 6-phosphate <=> L-Glutamate + D-Glucosamine 6-phosphate (R00768, EC 2.6.1.16). Catalysed by glutamine---fructose-6-phosphate transaminase (isomerizing): glmS (Atu1786), glmS (Atu2607).
2. D-Glucosamine 6-phosphate <=> alpha-D-Glucosamine 1-phosphate. alpha-D-Glucosamine 1-phosphate <=> D-Glucosamine 6-phosphate (R02060, EC 5.4.2.10). Catalysed by phosphoglucosamine mutase: mrsA (Atu3709).
3. alpha-D-Glucosamine 1-phosphate <=> N-Acetyl-alpha-D-glucosamine 1-phosphate. Acetyl-CoA + alpha-D-Glucosamine 1-phosphate <=> CoA + N-Acetyl-alpha-D-glucosamine 1-phosphate (R05332, EC 2.3.1.157). Catalysed by bifunctional UDP-N-acetylglucosamine pyrophosphorylase / glucosamine-1-phosphate N-acetyltransferase: glmU (Atu1787).
4. N-Acetyl-alpha-D-glucosamine 1-phosphate <=> UDP-N-acetyl-alpha-D-glucosamine. UTP + N-Acetyl-alpha-D-glucosamine 1-phosphate <=> Diphosphate + UDP-N-acetyl-alpha-D-glucosamine (R00416, EC 2.7.7.23). Catalysed by bifunctional UDP-N-acetylglucosamine pyrophosphorylase / glucosamine-1-phosphate N-acetyltransferase: glmU.
5. UDP-N-acetyl-alpha-D-glucosamine <=> UDP-N-acetyl-3-(1-carboxyvinyl)-D-glucosamine. Phosphoenolpyruvate + UDP-N-acetyl-alpha-D-glucosamine <=> UDP-N-acetyl-3-(1-carboxyvinyl)-D-glucosamine + Orthophosphate (R00660, EC 2.5.1.7). Catalysed by UDP-N-acetylglucosamine 1-carboxyvinyltransferase: murA (Atu0539).
6. UDP-N-acetyl-3-(1-carboxyvinyl)-D-glucosamine <=> UDP-N-acetylmuramate. UDP-N-acetylmuramate + NAD+ <=> UDP-N-acetyl-3-(1-carboxyvinyl)-D-glucosamine + NADH + H+ (R03191, EC 1.3.1.98). Catalysed by UDP-N-acetylmuramate dehydrogenase: murB (Atu2092). Alternatively: UDP-N-acetylmuramate + NADP+ <=> UDP-N-acetyl-3-(1-carboxyvinyl)-D-glucosamine + NADPH + H+ (R03192, EC 1.3.1.98). Catalysed by UDP-N-acetylmuramate dehydrogenase: murB.

Tryptophan biosynthesis, chorismate => tryptophan (module M00023, complete in this genome):
1. Chorismate <=> Anthranilate. Chorismate + Ammonia <=> Anthranilate + Pyruvate + H2O (R00985, EC 4.1.3.27). Catalysed by anthranilate synthase: trpE(G) (Atu2289). Alternatively: Chorismate + L-Glutamine <=> Anthranilate + Pyruvate + L-Glutamate (R00986, EC 4.1.3.27). Catalysed by anthranilate synthase: trpE(G).
2. Anthranilate <=> N-(5-Phospho-D-ribosyl)anthranilate. N-(5-Phospho-D-ribosyl)anthranilate + Diphosphate <=> Anthranilate + 5-Phospho-alpha-D-ribose 1-diphosphate (R01073, EC 2.4.2.18). Catalysed by anthranilate phosphoribosyltransferase: trpD (Atu1687).
3. N-(5-Phospho-D-ribosyl)anthranilate <=> 1-(2-Carboxyphenylamino)-1-deoxy-D-ribulose 5-phosphate (R03509, EC 5.3.1.24). Catalysed by phosphoribosylanthranilate isomerase: trpF (Atu0017).
4. 1-(2-Carboxyphenylamino)-1-deoxy-D-ribulose 5-phosphate <=> Indoleglycerol phosphate. 1-(2-Carboxyphenylamino)-1-deoxy-D-ribulose 5-phosphate <=> Indoleglycerol phosphate + CO2 + H2O (R03508, EC 4.1.1.48). Catalysed by indole-3-glycerol phosphate synthase: trpC (Atu1688).
5. Indoleglycerol phosphate <=> L-Tryptophan. L-Serine + Indoleglycerol phosphate <=> L-Tryptophan + D-Glyceraldehyde 3-phosphate + H2O (R02722, EC 4.2.1.20). Catalysed by tryptophan synthase alpha chain: trpA (Atu0019); tryptophan synthase beta chain: trpB (Atu0018).

Ornithine biosynthesis, glutamate => ornithine (module M00028, complete in this genome):
1. L-Glutamate <=> N-Acetyl-L-glutamate. Acetyl-CoA + L-Glutamate <=> CoA + N-Acetyl-L-glutamate (R00259, EC 2.3.1.1). Catalysed by glutamate N-acetyltransferase / amino-acid N-acetyltransferase: argJ (Atu3518).
2. N-Acetyl-L-glutamate <=> N-Acetyl-L-glutamate 5-phosphate. ATP + N-Acetyl-L-glutamate <=> ADP + N-Acetyl-L-glutamate 5-phosphate (R02649, EC 2.7.2.8). Catalysed by acetylglutamate kinase: argB (Atu0380).
3. N-Acetyl-L-glutamate 5-phosphate <=> N-Acetyl-L-glutamate 5-semialdehyde. N-Acetyl-L-glutamate 5-semialdehyde + Orthophosphate + NADP+ <=> N-Acetyl-L-glutamate 5-phosphate + NADPH + H+ (R03443, EC 1.2.1.38). Catalysed by N-acetyl-gamma-glutamyl-phosphate reductase: argC (Atu1244).
4. N-Acetyl-L-glutamate 5-semialdehyde <=> N-Acetylornithine. N-Acetylornithine + 2-Oxoglutarate <=> N-Acetyl-L-glutamate 5-semialdehyde + L-Glutamate (R02283, EC 2.6.1.11). Catalysed by acetylornithine/N-succinyldiaminopimelate aminotransferase: argD.
5. N-Acetylornithine <=> L-Ornithine. N-Acetylornithine + H2O <=> Acetate + L-Ornithine (R00669, EC 3.5.1.16). Catalysed by acetylornithine deacetylase: argE (Atu3398), argE (Atu5479). Alternatively: N-Acetylornithine + L-Glutamate <=> L-Ornithine + N-Acetyl-L-glutamate (R02282, EC 2.3.1.35). Catalysed by glutamate N-acetyltransferase / amino-acid N-acetyltransferase: argJ.

Glyoxylate cycle (module M00012, complete in this genome):
1. Acetyl-CoA + Oxaloacetate <=> Citrate. Reaction R00351 (cisY, Atu5306, Atu5307), as in step 1 of module M00009.
2. Citrate <=> cis-Aconitate. Reaction R01325 (acnA, acnB), as in step 2 of module M00009.
3. cis-Aconitate <=> Isocitrate. Reaction R01900 (acnA, acnB), as in step 2 of module M00009.
4. Isocitrate <=> Glyoxylate. Isocitrate <=> Succinate + Glyoxylate (R00479, EC 4.1.3.1). Catalysed by isocitrate/methylisocitrate lyase: aceA (Atu0607).
5. Acetyl-CoA + Glyoxylate <=> (S)-Malate. (S)-Malate + CoA <=> Acetyl-CoA + H2O + Glyoxylate (R00472, EC 2.3.3.9). Catalysed by malate synthase: glcB (Atu0047).
6. (S)-Malate <=> Oxaloacetate. Reaction R00342 (Atu2639), as in step 10 of module M00009.

Glycolysis, core module involving three-carbon compounds (module M00002, complete in this genome):
1. Glycerone phosphate <=> D-Glyceraldehyde 3-phosphate. D-Glyceraldehyde 3-phosphate <=> Glycerone phosphate (R01015, EC 5.3.1.1). Catalysed by triosephosphate isomerase (TIM): tpiA (Atu1620).
2. D-Glyceraldehyde 3-phosphate <=> 3-Phospho-D-glyceroyl phosphate. D-Glyceraldehyde 3-phosphate + Orthophosphate + NAD+ <=> 3-Phospho-D-glyceroyl phosphate + NADH + H+ (R01061, EC 1.2.1.12). Catalysed by glyceraldehyde 3-phosphate dehydrogenase (phosphorylating): gapA (Atu3737).
3. 3-Phospho-D-glyceroyl phosphate <=> 3-Phospho-D-glycerate. ATP + 3-Phospho-D-glycerate <=> ADP + 3-Phospho-D-glyceroyl phosphate (R01512, EC 2.7.2.3). Catalysed by phosphoglycerate kinase: pgk (Atu3739).
4. 3-Phospho-D-glycerate <=> 2-Phospho-D-glycerate. 2-Phospho-D-glycerate <=> 3-Phospho-D-glycerate (R01518, EC 5.4.2.12). Catalysed by 2,3-bisphosphoglycerate-independent phosphoglycerate mutase: pgm (Atu3469).
5. 2-Phospho-D-glycerate <=> Phosphoenolpyruvate. 2-Phospho-D-glycerate <=> Phosphoenolpyruvate + H2O (R00658, EC 4.2.1.11). Catalysed by enolase 1/2/3: eno (Atu1426).
6. Phosphoenolpyruvate <=> Pyruvate. ATP + Pyruvate <=> ADP + Phosphoenolpyruvate (R00200, EC 2.7.1.40). Catalysed by pyruvate kinase: pykA (Atu3762).

Threonine biosynthesis, aspartate => homoserine => threonine (module M00018, complete in this genome):
1. L-Aspartate <=> 4-Phospho-L-aspartate. Reaction R00480 (lysC), as in step 1 of module M00016.
2. 4-Phospho-L-aspartate <=> L-Aspartate 4-semialdehyde. Reaction R02291 (asd), as in step 2 of module M00016.
3. L-Aspartate 4-semialdehyde <=> L-Homoserine. L-Homoserine + NAD+ <=> L-Aspartate 4-semialdehyde + NADH + H+ (R01773, EC 1.1.1.3). Catalysed by homoserine dehydrogenase: hom (Atu1588). Alternatively: L-Homoserine + NADP+ <=> L-Aspartate 4-semialdehyde + NADPH + H+ (R01775, EC 1.1.1.3). Catalysed by homoserine dehydrogenase: hom.
4. L-Homoserine <=> O-Phospho-L-homoserine. ATP + L-Homoserine <=> ADP + O-Phospho-L-homoserine (R01771, EC 2.7.1.39). Catalysed by homoserine kinase type II: thrB (Atu0775).
5. O-Phospho-L-homoserine <=> L-Threonine. O-Phospho-L-homoserine + H2O <=> L-Threonine + Orthophosphate (R01466, EC 4.2.3.1). Catalysed by threonine synthase: thrC (Atu0787).

Pyrimidine deoxyribonucleotide biosynthesis, UDP => dTTP (module M00938, complete in this genome):
1. UDP <=> dUDP. Reaction R02018 (nrdE, nrdF), as in step 7 of module M00053.
2. dUDP <=> dUTP. Reaction R02331 (ndk), as in step 8 of module M00053.
3. dUTP <=> dUMP. dUTP + H2O <=> dUMP + Diphosphate (R02100, EC 3.6.1.23). Catalysed by dUTP diphosphatase: dut (Atu0314).
4. dUMP <=> dTMP. dUMP + 5,10-Methylenetetrahydrofolate <=> Dihydrofolate + dTMP (R02101, EC 2.1.1.45). Catalysed by thymidylate synthase: thyA (Atu2047).
5. dTMP <=> dTDP. ATP + dTMP <=> ADP + dTDP (R02094, EC 2.7.4.9). Catalysed by dTMP kinase: tmk (Atu1498).
6. dTDP <=> dTTP. ATP + dTDP <=> ADP + dTTP (R02093, EC 2.7.4.6). Catalysed by nucleoside-diphosphate kinase: ndk.

Betaine degradation, bacteria, betaine => pyruvate (module M00975, complete in this genome):
1. Betaine <=> N,N-Dimethylglycine. Betaine + NADH + H+ + Oxygen <=> N,N-Dimethylglycine + NAD+ + Formaldehyde + H2O (R13016, EC 1.14.13.251). Catalysed by glycine betaine monooxygenase A: Atu0726; glycine betaine monooxygenase B: Atu0727.
2. N,N-Dimethylglycine <=> Sarcosine. N,N-Dimethylglycine + Tetrahydrofolate + Electron-transferring flavoprotein <=> Sarcosine + 5,10-Methylenetetrahydrofolate + Reduced electron-transferring flavoprotein (R01565, EC 1.5.8.4). Catalysed by dimethylglycine dehydrogenase: Atu1632.
3. Sarcosine <=> Glycine. Sarcosine + H2O + Oxygen <=> Glycine + Formaldehyde + Hydrogen peroxide (R00610, EC 1.5.3.1). Catalysed by sarcosine oxidase, subunit alpha: soxA (Atu4069), soxA (Atu4312); sarcosine oxidase, subunit beta: soxB (Atu4066), soxB (Atu4310); sarcosine oxidase, subunit delta: soxD (Atu4068), soxD (Atu4311); sarcosine oxidase, subunit gamma: soxG (Atu4070), soxG (Atu4313). Alternatively: Sarcosine + Tetrahydrofolate + Oxygen <=> Glycine + 5,10-Methylenetetrahydrofolate + Hydrogen peroxide (R12967, EC 1.5.3.24). Catalysed by sarcosine oxidase, subunit alpha: soxA; sarcosine oxidase, subunit beta: soxB; sarcosine oxidase, subunit delta: soxD; sarcosine oxidase, subunit gamma: soxG.
4. Glycine <=> L-Serine. 5,10-Methylenetetrahydrofolate + Glycine + H2O <=> Tetrahydrofolate + L-Serine (R00945, EC 2.1.2.1). Catalysed by glycine hydroxymethyltransferase: glyA (Atu1165), glyA (Atu4314).
5. L-Serine <=> Pyruvate. L-Serine <=> Pyruvate + Ammonia (R00220, EC 4.3.1.17, 4.3.1.19). Catalysed by L-serine dehydratase: sdaA (Atu1759); threonine dehydratase: ilvA (Atu1205), ilvA (Atu2735), tdcB (Atu4759).

Adenine ribonucleotide degradation, AMP => Urate (module M00958, complete in this genome):
1. AMP <=> IMP. Reaction R00181. No gene is listed for this step.
2. IMP <=> Inosine. IMP + H2O <=> Inosine + Orthophosphate (R01126, EC 3.1.3.5). Catalysed by 5'/3'-nucleotidase: surE (Atu1702); 5'-nucleotidase / UDP-sugar diphosphatase: Atu3770.
3. From the substrate of step 1: AMP <=> Adenosine. AMP + H2O <=> Adenosine + Orthophosphate (R00183, EC 3.1.3.5). Catalysed by 5'/3'-nucleotidase: surE; 5'-nucleotidase / UDP-sugar diphosphatase: Atu3770.
4. Adenosine <=> Inosine. Adenosine + H2O <=> Inosine + Ammonia (R01560, EC 3.5.4.4). Catalysed by adenosine deaminase: add (Atu0136); purine-nucleoside/S-methyl-5'-thioadenosine phosphorylase / adenosine deaminase: Atu2215.
5. Inosine <=> Hypoxanthine. Inosine + Orthophosphate <=> Hypoxanthine + alpha-D-Ribose 1-phosphate (R01863, EC 2.4.2.1). Catalysed by purine-nucleoside phosphorylase: deoD (Atu0131); purine-nucleoside/S-methyl-5'-thioadenosine phosphorylase / adenosine deaminase: Atu2215.
6. Hypoxanthine <=> Xanthine. Hypoxanthine + NAD+ + H2O <=> Xanthine + NADH + H+ (R01768, EC 1.17.1.4). Catalysed by xanthine dehydrogenase YagR molybdenum-binding subunit: Atu5500; xanthine dehydrogenase YagS FAD-binding subunit: Atu5499; xanthine dehydrogenase small subunit: xdhA (Atu2309); xanthine dehydrogenase large subunit: xdhB (Atu2310); xanthine dehydrogenase YagT iron-sulfur-binding subunit: Atu5498.
7. Xanthine <=> Urate. Xanthine + NAD+ + H2O <=> Urate + NADH + H+ (R02103, EC 1.17.1.4). Catalysed by xanthine dehydrogenase YagR molybdenum-binding subunit: Atu5500; xanthine dehydrogenase YagS FAD-binding subunit: Atu5499; xanthine dehydrogenase small subunit: xdhA; xanthine dehydrogenase large subunit: xdhB; xanthine dehydrogenase YagT iron-sulfur-binding subunit: Atu5498.

Guanine ribonucleotide biosynthesis, IMP => GDP,GTP (module M00050, complete in this genome):
1. IMP <=> Xanthosine 5'-phosphate. IMP + NAD+ + H2O <=> Xanthosine 5'-phosphate + NADH + H+ (R01130, EC 1.1.1.205). Catalysed by IMP dehydrogenase: guaB (Atu0624).
2. Xanthosine 5'-phosphate <=> GMP. ATP + Xanthosine 5'-phosphate + Ammonia <=> AMP + Diphosphate + GMP (R01230, EC 6.3.5.2). Catalysed by GMP synthase (glutamine-hydrolysing): guaA (Atu0281), guaA (Atu2658). Alternatively: ATP + Xanthosine 5'-phosphate + L-Glutamine + H2O <=> AMP + Diphosphate + GMP + L-Glutamate (R01231, EC 6.3.5.2). Catalysed by GMP synthase (glutamine-hydrolysing): guaA.
3. GMP <=> GDP. ATP + GMP <=> ADP + GDP (R00332, EC 2.7.4.8). Catalysed by guanylate kinase: gmk (Atu1101).
4. GDP <=> GTP. ATP + GDP <=> ADP + GTP (R00330, EC 2.7.4.6). Catalysed by nucleoside-diphosphate kinase: ndk.

Pyrimidine ribonucleotide biosynthesis, UMP => UDP/UTP,CDP/CTP (module M00052, complete in this genome):
1. UMP <=> UDP. ATP + UMP <=> ADP + UDP (R00158, EC 2.7.4.22). Catalysed by uridylate kinase: pyrH (Atu1376).
2. UDP <=> UTP. ATP + UDP <=> ADP + UTP (R00156, EC 2.7.4.6). Catalysed by nucleoside-diphosphate kinase: ndk.
3. UTP <=> CTP. ATP + UTP + Ammonia <=> ADP + Orthophosphate + CTP (R00571, EC 6.3.4.2). Catalysed by CTP synthase: pyrG (Atu1618). Alternatively: ATP + UTP + L-Glutamine + H2O <=> ADP + Orthophosphate + CTP + L-Glutamate (R00573, EC 6.3.4.2). Catalysed by CTP synthase: pyrG.
4. CTP <=> CDP. ATP + CDP <=> ADP + CTP (R00570, EC 2.7.4.6). Catalysed by nucleoside-diphosphate kinase: ndk.

Histidine degradation, histidine => N-formiminoglutamate => glutamate (module M00045, complete in this genome):
1. L-Histidine <=> Urocanate. L-Histidine <=> Urocanate + Ammonia (R01168, EC 4.3.1.3). Catalysed by histidine ammonia-lyase: hutH (Atu3803), hutH (Atu3933).
2. Urocanate <=> 4-Imidazolone-5-propanoate. 4-Imidazolone-5-propanoate <=> Urocanate + H2O (R02914, EC 4.2.1.49). Catalysed by urocanate hydratase: hutU (Atu3931).
3. 4-Imidazolone-5-propanoate <=> N-Formimino-L-glutamate. 4-Imidazolone-5-propanoate + H2O <=> N-Formimino-L-glutamate (R02288, EC 3.5.2.7). Catalysed by imidazolonepropionase: hutI (Atu3934).
4. N-Formimino-L-glutamate <=> N-Formyl-L-glutamate. N-Formimino-L-glutamate + H2O <=> N-Formyl-L-glutamate + Ammonia (R02286, EC 3.5.3.13). Catalysed by formimidoylglutamate deiminase: Atu3935.
5. N-Formyl-L-glutamate <=> L-Glutamate. N-Formyl-L-glutamate + H2O <=> Formate + L-Glutamate (R00525, EC 3.5.1.68). Catalysed by N-formylglutamate deformylase: Atu3932.

NAD biosynthesis, aspartate => quinolinate => NAD (module M00115, complete in this genome):
1. L-Aspartate <=> Iminoaspartate. L-Aspartate + Oxygen <=> Iminoaspartate + Hydrogen peroxide (R00481, EC 1.4.3.16). Catalysed by L-aspartate oxidase: nadB (Atu4097).
2. Iminoaspartate <=> Quinolinate. Quinolinate + 2 H2O + Orthophosphate <=> Iminoaspartate + Glycerone phosphate (R04292, EC 2.5.1.72). Catalysed by quinolinate synthase: nadA (Atu4098).
3. Quinolinate <=> Nicotinate D-ribonucleotide. Nicotinate D-ribonucleotide + Diphosphate + CO2 <=> Quinolinate + 5-Phospho-alpha-D-ribose 1-diphosphate (R03348, EC 2.4.2.19). Catalysed by nicotinate-nucleotide pyrophosphorylase (carboxylating): nadC (Atu4096).
4. Nicotinate D-ribonucleotide <=> Deamino-NAD+. ATP + Nicotinate D-ribonucleotide <=> Diphosphate + Deamino-NAD+ (R03005, EC 2.7.7.18). Catalysed by nicotinate-nucleotide adenylyltransferase: nadD (Atu2778).
5. Deamino-NAD+ <=> NAD+. ATP + Deamino-NAD+ + Ammonia <=> AMP + Diphosphate + NAD+ (R00189, EC 6.3.1.5). Catalysed by NAD+ synthase: nadE (Atu1657).

Coenzyme A biosynthesis, pantothenate => CoA (module M00120, complete in this genome):
1. Pantothenate <=> D-4'-Phosphopantothenate. ATP + Pantothenate <=> ADP + D-4'-Phosphopantothenate (R03018, EC 2.7.1.33). Catalysed by type I pantothenate kinase: panK (Atu0037).
2. D-4'-Phosphopantothenate <=> (R)-4'-Phosphopantothenoyl-L-cysteine. CTP + D-4'-Phosphopantothenate + L-Cysteine <=> CMP + Diphosphate + (R)-4'-Phosphopantothenoyl-L-cysteine (R04231, EC 6.3.2.5). Catalysed by phosphopantothenoylcysteine decarboxylase / phosphopantothenate---cysteine ligase: dfp (Atu0316).
3. (R)-4'-Phosphopantothenoyl-L-cysteine <=> Pantetheine 4'-phosphate. (R)-4'-Phosphopantothenoyl-L-cysteine <=> Pantetheine 4'-phosphate + CO2 (R03269, EC 4.1.1.36). Catalysed by phosphopantothenoylcysteine decarboxylase / phosphopantothenate---cysteine ligase: dfp.
4. Pantetheine 4'-phosphate <=> Dephospho-CoA. ATP + Pantetheine 4'-phosphate <=> Diphosphate + Dephospho-CoA (R03035, EC 2.7.7.3). Catalysed by pantetheine-phosphate adenylyltransferase: coaD (Atu1681).
5. Dephospho-CoA <=> CoA. ATP + Dephospho-CoA <=> ADP + CoA (R00130, EC 2.7.1.24). Catalysed by dephospho-CoA kinase: coaE (Atu0004).

Biotin biosynthesis, pimeloyl-ACP/CoA => biotin (module M00123, complete in this genome):
1. Pimeloyl-[acyl-carrier protein] <=> 8-Amino-7-oxononanoate. Pimeloyl-[acyl-carrier protein] + L-Alanine <=> 8-Amino-7-oxononanoate + Acyl-carrier protein + CO2 (R10124, EC 2.3.1.47). Catalysed by 8-amino-7-oxononanoate synthase: bioF (Atu3998).
2. New starting compound: Pimeloyl-CoA <=> 8-Amino-7-oxononanoate. Pimeloyl-CoA + L-Alanine <=> 8-Amino-7-oxononanoate + CoA + CO2 (R03210, EC 2.3.1.47). Catalysed by 8-amino-7-oxononanoate synthase: bioF.
3. 8-Amino-7-oxononanoate <=> 7,8-Diaminononanoate. S-Adenosyl-L-methionine + 8-Amino-7-oxononanoate <=> S-Adenosyl-4-methylthio-2-oxobutanoate + 7,8-Diaminononanoate (R03231, EC 2.6.1.62). Catalysed by adenosylmethionine---8-amino-7-oxononanoate aminotransferase: bioA (Atu4000).
4. 7,8-Diaminononanoate <=> Dethiobiotin. ATP + 7,8-Diaminononanoate + CO2 <=> ADP + Orthophosphate + Dethiobiotin (R03182, EC 6.3.3.3). Catalysed by dethiobiotin synthetase: bioD (Atu3999).
5. Dethiobiotin <=> Biotin. Dethiobiotin + Sulfur donor + 2 S-Adenosyl-L-methionine + 2 e- + 2 H+ <=> Biotin + 2 L-Methionine + 2 5'-Deoxyadenosine (R01078, EC 2.8.1.6). Catalysed by biotin synthase: bioB (Atu3997).

Molybdenum cofactor biosynthesis, GTP => molybdenum cofactor (module M00880, complete in this genome):
1. GTP <=> (8S)-3',8-Cyclo-7,8-dihydroguanosine 5'-triphosphate. GTP + S-Adenosyl-L-methionine + Reduced acceptor <=> (8S)-3',8-Cyclo-7,8-dihydroguanosine 5'-triphosphate + 5'-Deoxyadenosine + L-Methionine + Acceptor (R09394, EC 4.1.99.22). Catalysed by GTP 3',8-cyclase: moaA (Atu1695).
2. (8S)-3',8-Cyclo-7,8-dihydroguanosine 5'-triphosphate <=> Precursor Z. (8S)-3',8-Cyclo-7,8-dihydroguanosine 5'-triphosphate + H2O <=> Precursor Z + Diphosphate (R11372, EC 4.6.1.17). Catalysed by cyclic pyranopterin monophosphate synthase: moaC (Atu1689).
3. Precursor Z <=> Molybdopterin. Precursor Z + 2 Thiocarboxy-[sulfur-carrier protein] <=> Molybdopterin + 2 Sulfur-carrier protein (R09395, EC 2.8.1.12). Catalysed by molybdopterin synthase catalytic subunit: moaE (Atu1126).
4. Molybdopterin <=> Adenylated molybdopterin. ATP + Molybdopterin <=> Diphosphate + Adenylated molybdopterin (R09726, EC 2.7.7.75). Catalysed by molybdopterin adenylyltransferase: moaB (Atu0631).
5. Adenylated molybdopterin <=> Molybdoenzyme molybdenum cofactor. Adenylated molybdopterin + Molybdate <=> Molybdoenzyme molybdenum cofactor + AMP + H2O (R09735, EC 2.10.1.1). Catalysed by molybdopterin molybdotransferase: moeA (Atu1690).

Pyrimidine degradation, uracil => 3-hydroxypropanoate (module M00939, complete in this genome):
1. Uracil <=> (Z)-3-Ureidoacrylate peracid. Uracil + Reduced FMN + Oxygen <=> (Z)-3-Ureidoacrylate peracid + FMN (R09936, EC 1.14.99.46). Catalysed by pyrimidine oxygenase: rutA (Atu2500); flavin reductase: Atu2495.
2. (Z)-3-Ureidoacrylate peracid <=> (Z)-3-Peroxyaminoacrylate. (Z)-3-Ureidoacrylate peracid + H2O <=> (Z)-3-Peroxyaminoacrylate + Carbamate (R09947, EC 3.5.1.110). Catalysed by ureidoacrylate peracid hydrolase: Atu2499.
3. (Z)-3-Peroxyaminoacrylate <=> Aminoacrylate (R09982). Catalysed by aminoacrylate peracid reductase: Atu2498.
4. Aminoacrylate <=> 3-Oxopropanoate. Aminoacrylate + H2O <=> 3-Oxopropanoate + Ammonia (R09983, EC 3.5.1.-). Catalysed by aminoacrylate hydrolase: Atu2497.
5. 3-Oxopropanoate <=> 3-Hydroxypropanoate. 3-Hydroxypropanoate + NADP+ <=> 3-Oxopropanoate + NADPH + H+ (R09289, EC 1.1.1.-). Catalysed by 3-hydroxypropanoate dehydrogenase: Atu2496.

Adenine ribonucleotide biosynthesis, IMP => ADP,ATP (module M00049, complete in this genome):
1. IMP <=> N6-(1,2-Dicarboxyethyl)-AMP. GTP + IMP + L-Aspartate <=> GDP + Orthophosphate + N6-(1,2-Dicarboxyethyl)-AMP (R01135, EC 6.3.4.4). Catalysed by adenylosuccinate synthase: purA (Atu2447).
2. N6-(1,2-Dicarboxyethyl)-AMP <=> AMP. N6-(1,2-Dicarboxyethyl)-AMP <=> Fumarate + AMP (R01083, EC 4.3.2.2). Catalysed by adenylosuccinate lyase: purB.
3. AMP <=> ADP. ATP + AMP <=> 2 ADP (R00127, EC 2.7.4.3). Catalysed by adenylate kinase: adk (Atu1926).
4. ADP <=> ATP. ATP + NDP <=> ADP + Nucleoside triphosphate (R00331, EC 2.7.4.6). Catalysed by nucleoside-diphosphate kinase: ndk.

Entner-Doudoroff pathway, glucose-6P => glyceraldehyde-3P + pyruvate (module M00008, complete in this genome):
1. beta-D-Glucose 6-phosphate <=> D-Glucono-1,5-lactone 6-phosphate. Reaction R02736 (zwf, Atu4835), as in step 1 of module M00004.
2. D-Glucono-1,5-lactone 6-phosphate <=> 6-Phospho-D-gluconate. Reaction R02035 (pgl), as in step 2 of module M00004.
3. 6-Phospho-D-gluconate <=> 2-Dehydro-3-deoxy-6-phospho-D-gluconate. 6-Phospho-D-gluconate <=> 2-Dehydro-3-deoxy-6-phospho-D-gluconate + H2O (R02036, EC 4.2.1.12). Catalysed by phosphogluconate dehydratase: edd (Atu0598).
4. 2-Dehydro-3-deoxy-6-phospho-D-gluconate <=> D-Glyceraldehyde 3-phosphate + Pyruvate (R05605, EC 4.1.2.14). Catalysed by 2-dehydro-3-deoxyphosphogluconate aldolase / (4S)-4-hydroxy-2-oxoglutarate aldolase: kdgA (Atu4494).

UDP-Glc biosynthesis, Glc => UDP-Glc (module M00549, complete in this genome):
1. alpha-D-Glucose <=> alpha-D-Glucose 6-phosphate. ATP + alpha-D-Glucose <=> ADP + alpha-D-Glucose 6-phosphate (R01786, EC 2.7.1.2). Catalysed by glucokinase: glk (Atu0184). Alternatively: Polyphosphate + alpha-D-Glucose <=> Polyphosphate + alpha-D-Glucose 6-phosphate (R02189, EC 2.7.1.63). Catalysed by polyphosphate glucokinase: Atu4836.
2. alpha-D-Glucose 6-phosphate <=> D-Glucose 1-phosphate. D-Glucose 1-phosphate <=> alpha-D-Glucose 6-phosphate (R00959, EC 5.4.2.2). Catalysed by phosphoglucomutase: exoC (Atu4074).
3. D-Glucose 1-phosphate <=> UDP-glucose. UTP + D-Glucose 1-phosphate <=> Diphosphate + UDP-glucose (R00289, EC 2.7.7.9). Catalysed by UTP--glucose-1-phosphate uridylyltransferase: galU (Atu3778), exoN (Atu4050).

Glycine cleavage system (module M00621, complete in this genome):
1. Glycine + Lipoylprotein <=> [Protein]-S8-aminomethyldihydrolipoyllysine + CO2 (R03425, EC 1.4.4.2). Catalysed by glycine cleavage system P protein (glycine dehydrogenase): gcvP (Atu1462).
2. [Protein]-S8-aminomethyldihydrolipoyllysine + Tetrahydrofolate <=> Dihydrolipoylprotein + 5,10-Methylenetetrahydrofolate + Ammonia (R04125, EC 2.1.2.10). Catalysed by glycine cleavage system T protein (aminomethyltransferase): gcvT (Atu1464).
3. Dihydrolipoylprotein <=> Lipoylprotein. Dihydrolipoylprotein + NAD+ <=> Lipoylprotein + NADH + H+ (R03815, EC 1.8.1.4). Catalysed by dihydrolipoyl dehydrogenase: lpdA.
4. From the substrate of step 2: Glycine + Tetrahydrofolate <=> Ammonia + 5,10-Methylenetetrahydrofolate. Glycine + Tetrahydrofolate + NAD+ <=> 5,10-Methylenetetrahydrofolate + Ammonia + CO2 + NADH + H+ (R01221, EC 1.4.1.27). Catalysed by glycine cleavage system P protein (glycine dehydrogenase): gcvP; dihydrolipoyl dehydrogenase: lpdA; glycine cleavage system T protein (aminomethyltransferase): gcvT; glycine cleavage system H protein: gcvH (Atu1463).

Leucine biosynthesis, 2-oxoisovalerate => 2-oxoisocaproate (module M00432, complete in this genome):
1. 3-Methyl-2-oxobutanoic acid + Acetyl-CoA <=> alpha-Isopropylmalate. alpha-Isopropylmalate + CoA <=> Acetyl-CoA + 3-Methyl-2-oxobutanoic acid + H2O (R01213, EC 2.3.3.13). Catalysed by 2-isopropylmalate synthase: leuA (Atu2264).
